Synthesis and degradation of ketone bodies in Mycobacterium sinensis
Subsystem of KBase model GCF_000214155.1, a genome-scale metabolic model of Mycobacterium sinensis. It holds 3 reactions and 7 genes.
The model file names no subsystems; reactions are grouped by the subsystem or pathway that their identifiers have in BiGG, VMH, KEGG or MetaCyc, so a group may be only a fragment of its pathway.

- H2O + Acetyl-CoA + Acetoacetyl-CoA -> CoA + H+ + HMG-CoA in the cytosol. acetyl-CoA:acetoacetyl-CoA C-acetyltransferase (thioester-hydrolysing, carboxymethyl-forming) (EC 2.3.3.10, 4.1.3.5), encoded by JDM601_RS17390.
- HMG-CoA <-> Acetyl-CoA + Acetoacetate in the cytosol. (S)-3-hydroxy-3-methylglutaryl-CoA acetoacetate-lyase (acetyl-CoA-forming) (EC 4.1.3.4), encoded by JDM601_RS07125 and JDM601_RS14345.
- Succinyl-CoA + Acetoacetate <-> Succinate + Acetoacetyl-CoA in the cytosol. succinyl-CoA:acetoacetate CoA-transferase (EC 2.8.3.5), encoded by (JDM601_RS07100 and JDM601_RS14815) or (JDM601_RS14820 and JDM601_RS07095).